490.6 (emmamglass/Bacterial_Pathogens_GENRE_Database): Sulfur metabolism
Organism: Neisseria sicca
5 reactions and 6 genes.
The model file names no subsystems; reactions are grouped by the subsystem or pathway that their identifiers have in BiGG, VMH, KEGG or MetaCyc, so a group may be only a fragment of its pathway.
The model names genes by KEGG entries, such as bri:FDF13_08965. These are probably homologs, not this organism's own genes.

1. thiosulfate:cyanide sulfurtranserase (rxn01416_c), EC 2.8.1.1
   HCN + H2S2O3 <-> Thiocyanate + Sulfite + H+  (cytosol)
   Genes: bri:FDF13_08965

2. Phosphoadenylyl-Sulfate Reductase (Thioredoxin) (rxn33736_c), EC 1.8.4.8
   3-phosphoadenylylsulfate + trdrd <-> Adenosine 3-5-bisphosphate + H+ + Sulfite + trdox  (cytosol)
   Genes: mthm:FZP57_04195 or nsi:A6J88_11420

3. alkanesulfonate, reduced-FMN:oxygen oxidoreductase (rxn07204_c), EC 1.14.14.5
   Alkanesulfonate + O2 + FMNH2 <-> H2O + FMN + Sulfite + RCHO  (cytosol)
   Genes: pam:PANA_1376

4. hydrogen-sulfide:flavocytochrome c oxidoreductase (rxn16341_c), EC 1.8.2.3
   2 Cytochrome c3+ + H2S <-> S + 2 Cytochrome c2+ + H+  (cytosol)
   Genes: azd:CDA09_01115

5. thiosulfate:6-decylubiquinone oxidoreductase (rxn04961_c), EC 1.8.5.2
   Decylubiquinone + 2 H2S2O3 <-> Decylubiquinol + Tetrathionate  (cytosol)
   Genes: sclf:BB341_10115